Cardiolipin Biosynthesis CL(22:5(4Z,7Z,10Z,13Z,16Z)/18:1(11Z)/22:6(4Z,7Z,10Z,13Z,16Z,19Z)/22:6(4Z,7Z,10Z,13Z,16Z,19Z)) (SMP0080109, PW081125)

Organism: Bos taurus
Category: Metabolic

Summary:
Cardiolipin (CL) is an important component of the inner mitochondrial membrane where it constitutes about 20% of the total lipid composition. It is essential for the optimal function of numerous enzymes that are involved in mitochondrial energy metabolism. (Wikipedia) Cardiolipin biosynthesis occurs mainly in the mitochondria, but there also exists an alternative synthesis route for CDP-diacylglycerol that takes place in the endoplasmic reticulum. This second route may supplement this pathway. All membrane-localized enzymes are coloured dark green in the image. First, dihydroxyacetone phosphate (or glycerone phosphate) from glycolysis is used by the cytosolic enzyme glycerol-3-phosphate dehydrogenase [NAD(+)] to synthesize sn-glycerol 3-phosphate. Second, the mitochondrial outer membrane enzyme glycerol-3-phosphate acyltransferase esterifies an acyl-group to the sn-1 position of sn-glycerol 3-phosphate to form 1-acyl-sn-glycerol 3-phosphate (lysophosphatidic acid or LPA). Third, the enzyme 1-acyl-sn-glycerol-3-phosphate acyltransferase converts LPA into phosphatidic acid (PA or 1,2-diacyl-sn-glycerol 3-phosphate) by esterifying an acyl-group to the sn-2 position of the glycerol backbone. PA is then transferred to the inner mitochondrial membrane to continue cardiolipin synthesis. Fourth, magnesium-dependent phosphatidate cytidylyltransferase catalyzes the conversion of PA into CDP-diacylglycerol. Fifth, CDP-diacylglycerol--glycerol-3-phosphate 3-phosphatidyltransferase synthesizes phosphatidylglycerophosphate (PGP). Sixth, phosphatidylglycerophosphatase and protein-tyrosine phosphatase dephosphorylates PGP to form phosphatidylglycerol (PG). Last, cardiolipin synthase catalyzes the synthesis of cardiolipin by transferring a phosphatidyl group from a second CDP-diacylglycerol to PG. It requires a divalent metal cation cofactor.

Reactions and transport:
1. NADH + Dihydroxyacetone phosphate + Hydrogen Ion => NAD + Glycerol 3-phosphate; catalyst: Glycerol-3-phosphate dehydrogenase [NAD(+)], cytoplasmic (GPD1)
2. Osbondoyl-CoA + Glycerol 3-phosphate => Coenzyme A + LPA(22:5(4Z,7Z,10Z,13Z,16Z)/0:0); catalyst: Dihydroxyacetone phosphate acyltransferase (GNPAT)
3. LPA(22:5(4Z,7Z,10Z,13Z,16Z)/0:0) + cis-Vaccenoyl-CoA => Coenzyme A + PA(22:5(4Z,7Z,10Z,13Z,16Z)/18:1(11Z)); catalyst: 1-acyl-sn-glycerol-3-phosphate acyltransferase delta (AGPAT4)
4. Transport: PA(22:5(4Z,7Z,10Z,13Z,16Z)/18:1(11Z)) [Mitochondrial Outer Membrane] => PA(22:5(4Z,7Z,10Z,13Z,16Z)/18:1(11Z)) [Mitochondrial Inner Membrane]
5. Cytidine triphosphate + PA(22:5(4Z,7Z,10Z,13Z,16Z)/18:1(11Z)) => CDP-DG(22:5(4Z,7Z,10Z,13Z,16Z)/18:1(11Z)) + Pyrophosphate; catalyst: Phosphatidate cytidylyltransferase 2 (CDS2); EC 2.7.7.41
6. CDP-DG(22:5(4Z,7Z,10Z,13Z,16Z)/18:1(11Z)) + Glycerol 3-phosphate => Cytidine monophosphate + PGP(22:5(4Z,7Z,10Z,13Z,16Z)/18:1(11Z)); catalyst: CDP-diacylglycerol--glycerol-3-phosphate 3-phosphatidyltransferase, mitochondrial (PGS1); EC 2.7.8.5
7. Water + PGP(22:5(4Z,7Z,10Z,13Z,16Z)/18:1(11Z)) => PG(22:5(4Z,7Z,10Z,13Z,16Z)/18:1(11Z)) + Phosphate; catalyst: Protein tyrosine phosphatase, mitochondrial 1 (PTPMT1)
8. PG(22:5(4Z,7Z,10Z,13Z,16Z)/18:1(11Z)) + CDP-DG(22:6(4Z,7Z,10Z,13Z,16Z,19Z)/22:6(4Z,7Z,10Z,13Z,16Z,19Z)) => Cytidine monophosphate + CL(22:5(4Z,7Z,10Z,13Z,16Z)/18:1(11Z)/22:6(4Z,7Z,10Z,13Z,16Z,19Z)/22:6(4Z,7Z,10Z,13Z,16Z,19Z)); catalyst: CRLS1 protein (CRLS1)

Linked pathways:
Glycolysis via Dihydroxyacetone phosphate

Proteins:
Glycerol-3-phosphate dehydrogenase [NAD(+)], cytoplasmic (GPD1, Q5EA88); Phosphatidate cytidylyltransferase 2 (CDS2, A0JNC1); Dihydroxyacetone phosphate acyltransferase (GNPAT, A4IF87); CDP-diacylglycerol--glycerol-3-phosphate 3-phosphatidyltransferase, mitochondrial (PGS1, Q2KJ28); CRLS1 protein (CRLS1, A5PJS7); Protein tyrosine phosphatase, mitochondrial 1 (PTPMT1, Q2NKZ7); 1-acyl-sn-glycerol-3-phosphate acyltransferase delta (AGPAT4, Q5E9R2)

Metabolites:
CDP-DG(22:5(4Z,7Z,10Z,13Z,16Z)/18:1(11Z)); CDP-DG(22:6(4Z,7Z,10Z,13Z,16Z,19Z)/22:6(4Z,7Z,10Z,13Z,16Z,19Z)); CL(22:5(4Z,7Z,10Z,13Z,16Z)/18:1(11Z)/22:6(4Z,7Z,10Z,13Z,16Z,19Z)/22:6(4Z,7Z,10Z,13Z,16Z,19Z)); Coenzyme A; Cytidine monophosphate; Cytidine triphosphate; Dihydroxyacetone phosphate; Glycerol 3-phosphate; Hydrogen Ion; LPA(22:5(4Z,7Z,10Z,13Z,16Z)/0:0); NAD; NADH; Osbondoyl-CoA; PA(22:5(4Z,7Z,10Z,13Z,16Z)/18:1(11Z)); PG(22:5(4Z,7Z,10Z,13Z,16Z)/18:1(11Z)); PGP(22:5(4Z,7Z,10Z,13Z,16Z)/18:1(11Z)); Phosphate; Pyrophosphate; Water; cis-Vaccenoyl-CoA